Generic genome-scale metabolic model of Homo sapiens (QuantitativeBiology/ai-hackathon-humangem): Fatty acid elongation (odd-chain)
Organism: Homo sapiens
12 reactions and 15 genes.

1. very-long-chain 3-oxoacyl-CoA synthase (heptadecanoyl-CoA) (MAR02259), EC 2.3.1.199
   H+ + heptadecanoyl-CoA + malonyl-CoA → 3-oxononadecanoyl-CoA + CO2 + CoA  (cytosol)
   Genes: ELOVL5 or ELOVL1 or ELOVL4 or ELOVL3 or ELOVL7 or ELOVL6 or ELOVL2
   Evidence: PMID 10479480
   MetaNetX MNXR158475

2. hydroxysteroid 17-beta dehydrogenase (3-oxononadecanoyl-CoA) (MAR02260), EC 1.1.1.330
   3-oxononadecanoyl-CoA + H+ + NADPH → 3-hydroxynonadecanoyl-CoA + NADP+  (cytosol)
   Genes: HSD17B12
   Evidence: PMID 10479480
   MetaNetX MNXR158476

3. very-long-chain (3R)-3-hydroxyacyl-CoA dehydratase (3-hydroxynonadecanoyl-CoA) (MAR02261), EC 4.2.1.134
   3-hydroxynonadecanoyl-CoA → (2E)-nonadecenoyl-CoA + H2O  (cytosol)
   Genes: HACD3 or HIGD2A or HACD1 or HACD4 or HACD2
   Evidence: PMID 10479480

4. very-long-chain enoyl-CoA reductase ((2E)-nonadecenoyl-CoA) (MAR02262), EC 1.3.1.93
   (2E)-nonadecenoyl-CoA + H+ + NADPH → NADP+ + nonadecanoyl-CoA  (cytosol)
   Genes: TECR or TECRL
   Evidence: PMID 10479480

5. very-long-chain 3-oxoacyl-CoA synthase (malonyl-CoA) (MAR02263), EC 2.3.1.199
   H+ + malonyl-CoA + nonadecanoyl-CoA → 3-oxoheneicosanoyl-CoA + CO2 + CoA  (cytosol)
   Genes: ELOVL5 or ELOVL1 or ELOVL4 or ELOVL3 or ELOVL7 or ELOVL6 or ELOVL2
   Evidence: PMID 10479480
   MetaNetX MNXR158479

6. hydroxysteroid 17-beta dehydrogenase (3-oxoheneicosanoyl-CoA) (MAR02264), EC 1.1.1.330
   3-oxoheneicosanoyl-CoA + H+ + NADPH → 3-hydroxyheneicosanoyl-CoA + NADP+  (cytosol)
   Genes: HSD17B12
   Evidence: PMID 10479480
   MetaNetX MNXR158480

7. very-long-chain (3R)-3-hydroxyacyl-CoA dehydratase (3-hydroxyheneicosanoyl-CoA) (MAR02265), EC 4.2.1.134
   3-hydroxyheneicosanoyl-CoA → (2E)-heneicosenoyl-CoA + H2O  (cytosol)
   Genes: HACD3 or HIGD2A or HACD1 or HACD4 or HACD2
   Evidence: PMID 10479480
   MetaNetX MNXR158481

8. very-long-chain enoyl-CoA reductase ((2E)-heneicosenoyl-CoA) (MAR02266), EC 1.3.1.93
   (2E)-heneicosenoyl-CoA + H+ + NADPH → heneicosanoyl-CoA + NADP+  (cytosol)
   Genes: TECR or TECRL
   Evidence: PMID 10479480
   MetaNetX MNXR158482

9. very-long-chain 3-oxoacyl-CoA synthase (heneicosanoyl-CoA) (MAR02267), EC 2.3.1.199
   H+ + heneicosanoyl-CoA + malonyl-CoA → 3-oxotricosanoyl-CoA + CO2 + CoA  (cytosol)
   Genes: ELOVL5 or ELOVL1 or ELOVL4 or ELOVL3 or ELOVL7 or ELOVL6 or ELOVL2
   Evidence: PMID 10479480
   MetaNetX MNXR158483

10. hydroxysteroid 17-beta dehydrogenase (3-oxotricosanoyl-CoA) (MAR02268), EC 1.1.1.330
   3-oxotricosanoyl-CoA + H+ + NADPH → 3-hydroxytricosanoyl-CoA + NADP+  (cytosol)
   Genes: HSD17B12
   Evidence: PMID 10479480

11. very-long-chain (3R)-3-hydroxyacyl-CoA dehydratase (3-hydroxytricosanoyl-CoA) (MAR02269), EC 4.2.1.134
   3-hydroxytricosanoyl-CoA → (2E)-tricosenoyl-CoA + H2O  (cytosol)
   Genes: HACD3 or HACD1 or HACD4 or HACD2
   Evidence: PMID 10479480

12. trans-2,3-enoyl-CoA reductase ((2E)-tricosenoyl-CoA) (MAR02270), EC 1.3.1.93
   (2E)-tricosenoyl-CoA + H+ + NADPH → NADP+ + tricosanoyl-CoA  (cytosol)
   Genes: TECR
   Evidence: PMID 10479480
   MetaNetX MNXR158486